# Fatty acid metabolism - Mycobacterium tuberculosis variant bovis BCG Pasteur 1173P2
KEGG pathway mbb01212
Organism: Mycobacterium tuberculosis variant bovis BCG Pasteur 1173P2 (Prokaryotes > Bacteria > Actinomycetota > Mycobacterium)
The steps and any description are KEGG's general ones. This genome's genes are matched to them by orthology.
Class: Pathway map

[Fatty acid biosynthesis, elongation (module M00083, complete in this genome)]
Step 1: Acetyl-[acyl-carrier protein] + Malonyl-[acyl-carrier protein] => Acetoacetyl-[acp]. Acetyl-[acyl-carrier protein] + Malonyl-[acyl-carrier protein] <=> Acetoacetyl-[acp] + CO2 + Acyl-carrier protein (R04355, EC 2.3.1.179, 2.3.1.-). Catalysed by 3-oxoacyl-[acyl-carrier-protein] synthase II: pks6a (BCG_0443); fatty acid synthase, bacteria type: fas (BCG_2545c).
Step 2: Acetoacetyl-[acp] => (3R)-3-Hydroxybutanoyl-[acyl-carrier protein]. (3R)-3-Hydroxybutanoyl-[acyl-carrier protein] + NADP+ <=> Acetoacetyl-[acp] + NADPH + H+ (R04533, EC 1.1.1.100, 2.3.1.-). Catalysed by 3-oxoacyl-[acyl-carrier protein] reductase: fabG4 (BCG_0280c), fabG2 (BCG_1412), BCG_3623c; fatty acid synthase, bacteria type: fas.
Step 3: (3R)-3-Hydroxybutanoyl-[acyl-carrier protein] => But-2-enoyl-[acyl-carrier protein]. (3R)-3-Hydroxybutanoyl-[acyl-carrier protein] <=> But-2-enoyl-[acyl-carrier protein] + H2O (R04428, EC 2.3.1.-). Catalysed by fatty acid synthase, bacteria type: fas.
Step 4: But-2-enoyl-[acyl-carrier protein] => Butyryl-[acp]. Butyryl-[acp] + NAD+ <=> But-2-enoyl-[acyl-carrier protein] + NADH + H+ (R04429, EC 2.3.1.-). Catalysed by fatty acid synthase, bacteria type: fas.
Step 5: Butyryl-[acp] + Malonyl-[acyl-carrier protein] => 3-Oxohexanoyl-[acp]. Butyryl-[acp] + Malonyl-[acyl-carrier protein] <=> 3-Oxohexanoyl-[acp] + CO2 + Acyl-carrier protein (R04952, EC 2.3.1.179, 2.3.1.-). Catalysed by 3-oxoacyl-[acyl-carrier-protein] synthase II: pks6a; fatty acid synthase, bacteria type: fas.
Step 6: 3-Oxohexanoyl-[acp] => (3R)-3-Hydroxyhexanoyl-[acyl-carrier protein]. (3R)-3-Hydroxyhexanoyl-[acyl-carrier protein] + NADP+ <=> 3-Oxohexanoyl-[acp] + NADPH + H+ (R04953, EC 1.1.1.100, 2.3.1.-). Catalysed by 3-oxoacyl-[acyl-carrier protein] reductase: fabG4, fabG2, BCG_3623c; fatty acid synthase, bacteria type: fas.
Step 7: (3R)-3-Hydroxyhexanoyl-[acyl-carrier protein] => trans-Hex-2-enoyl-[acp]. (3R)-3-Hydroxyhexanoyl-[acyl-carrier protein] <=> trans-Hex-2-enoyl-[acp] + H2O (R04954, EC 2.3.1.-). Catalysed by fatty acid synthase, bacteria type: fas.
Step 8: trans-Hex-2-enoyl-[acp] => Hexanoyl-[acp]. Hexanoyl-[acp] + NAD+ <=> trans-Hex-2-enoyl-[acp] + NADH + H+ (R04955, EC 2.3.1.-). Catalysed by fatty acid synthase, bacteria type: fas.
Step 9: Hexanoyl-[acp] + Malonyl-[acyl-carrier protein] => 3-Oxooctanoyl-[acp]. Hexanoyl-[acp] + Malonyl-[acyl-carrier protein] <=> 3-Oxooctanoyl-[acp] + CO2 + Acyl-carrier protein (R04957, EC 2.3.1.179, 2.3.1.-). Catalysed by 3-oxoacyl-[acyl-carrier-protein] synthase II: pks6a; fatty acid synthase, bacteria type: fas.
Step 10: 3-Oxooctanoyl-[acp] => (3R)-3-Hydroxyoctanoyl-[acyl-carrier protein]. (3R)-3-Hydroxyoctanoyl-[acyl-carrier protein] + NADP+ <=> 3-Oxooctanoyl-[acp] + NADPH + H+ (R04536, EC 1.1.1.100, 2.3.1.-). Catalysed by 3-oxoacyl-[acyl-carrier protein] reductase: fabG4, fabG2, BCG_3623c; fatty acid synthase, bacteria type: fas.
Step 11: (3R)-3-Hydroxyoctanoyl-[acyl-carrier protein] => trans-Oct-2-enoyl-[acp]. (3R)-3-Hydroxyoctanoyl-[acyl-carrier protein] <=> trans-Oct-2-enoyl-[acp] + H2O (R04537, EC 2.3.1.-). Catalysed by fatty acid synthase, bacteria type: fas.
Step 12: trans-Oct-2-enoyl-[acp] => Octanoyl-[acp]. Octanoyl-[acp] + NAD+ <=> trans-Oct-2-enoyl-[acp] + NADH + H+ (R04958, EC 2.3.1.-). Catalysed by fatty acid synthase, bacteria type: fas.
Step 13: Octanoyl-[acp] + Malonyl-[acyl-carrier protein] => 3-Oxodecanoyl-[acp]. Octanoyl-[acp] + Malonyl-[acyl-carrier protein] <=> 3-Oxodecanoyl-[acp] + CO2 + Acyl-carrier protein (R04960, EC 2.3.1.179, 2.3.1.-). Catalysed by 3-oxoacyl-[acyl-carrier-protein] synthase II: pks6a; fatty acid synthase, bacteria type: fas.
Step 14: 3-Oxodecanoyl-[acp] => (3R)-3-Hydroxydecanoyl-[acyl-carrier protein]. (3R)-3-Hydroxydecanoyl-[acyl-carrier protein] + NADP+ <=> 3-Oxodecanoyl-[acp] + NADPH (R04534, EC 1.1.1.100, 2.3.1.-). Catalysed by 3-oxoacyl-[acyl-carrier protein] reductase: fabG4, fabG2, BCG_3623c; fatty acid synthase, bacteria type: fas.
Step 15: (3R)-3-Hydroxydecanoyl-[acyl-carrier protein] => trans-Dec-2-enoyl-[acp]. (3R)-3-Hydroxydecanoyl-[acyl-carrier protein] <=> trans-Dec-2-enoyl-[acp] + H2O (R04535, EC 2.3.1.-). Catalysed by fatty acid synthase, bacteria type: fas.
Step 16: trans-Dec-2-enoyl-[acp] => Decanoyl-[acp]. Decanoyl-[acp] + NAD+ <=> trans-Dec-2-enoyl-[acp] + NADH + H+ (R04961, EC 2.3.1.-). Catalysed by fatty acid synthase, bacteria type: fas.
Step 17: Decanoyl-[acp] + Malonyl-[acyl-carrier protein] => 3-Oxododecanoyl-[acp]. Decanoyl-[acp] + Malonyl-[acyl-carrier protein] <=> 3-Oxododecanoyl-[acp] + CO2 + Acyl-carrier protein (R04963, EC 2.3.1.179, 2.3.1.-). Catalysed by 3-oxoacyl-[acyl-carrier-protein] synthase II: pks6a; fatty acid synthase, bacteria type: fas.
Step 18: 3-Oxododecanoyl-[acp] => (3R)-3-Hydroxydodecanoyl-[acyl-carrier protein]. (3R)-3-Hydroxydodecanoyl-[acyl-carrier protein] + NADP+ <=> 3-Oxododecanoyl-[acp] + NADPH + H+ (R04964, EC 1.1.1.100, 2.3.1.-). Catalysed by 3-oxoacyl-[acyl-carrier protein] reductase: fabG4, fabG2, BCG_3623c; fatty acid synthase, bacteria type: fas.
Step 19: (3R)-3-Hydroxydodecanoyl-[acyl-carrier protein] => trans-Dodec-2-enoyl-[acp]. (3R)-3-Hydroxydodecanoyl-[acyl-carrier protein] <=> trans-Dodec-2-enoyl-[acp] + H2O (R04965, EC 2.3.1.-). Catalysed by fatty acid synthase, bacteria type: fas.
Step 20: trans-Dodec-2-enoyl-[acp] => Dodecanoyl-[acyl-carrier protein]. Dodecanoyl-[acyl-carrier protein] + NAD+ <=> trans-Dodec-2-enoyl-[acp] + NADH + H+ (R04724, EC 2.3.1.-). Catalysed by fatty acid synthase, bacteria type: fas.
Step 21: Dodecanoyl-[acyl-carrier protein] + Malonyl-[acyl-carrier protein] => 3-Oxotetradecanoyl-[acp]. Dodecanoyl-[acyl-carrier protein] + Malonyl-[acyl-carrier protein] <=> 3-Oxotetradecanoyl-[acp] + CO2 + Acyl-carrier protein (R04726, EC 2.3.1.179, 2.3.1.-). Catalysed by 3-oxoacyl-[acyl-carrier-protein] synthase II: pks6a; fatty acid synthase, bacteria type: fas.
Step 22: 3-Oxotetradecanoyl-[acp] => (3R)-3-Hydroxytetradecanoyl-[acyl-carrier protein]. (3R)-3-Hydroxytetradecanoyl-[acyl-carrier protein] + NADP+ <=> 3-Oxotetradecanoyl-[acp] + NADPH + H+ (R04566, EC 1.1.1.100, 2.3.1.-). Catalysed by 3-oxoacyl-[acyl-carrier protein] reductase: fabG4, fabG2, BCG_3623c; fatty acid synthase, bacteria type: fas.
Step 23: (3R)-3-Hydroxytetradecanoyl-[acyl-carrier protein] => trans-Tetradec-2-enoyl-[acp]. (3R)-3-Hydroxytetradecanoyl-[acyl-carrier protein] <=> trans-Tetradec-2-enoyl-[acp] + H2O (R04568, EC 2.3.1.-). Catalysed by fatty acid synthase, bacteria type: fas.
Step 24: trans-Tetradec-2-enoyl-[acp] => Tetradecanoyl-[acp]. Tetradecanoyl-[acp] + NAD+ <=> trans-Tetradec-2-enoyl-[acp] + NADH + H+ (R04966, EC 2.3.1.-). Catalysed by fatty acid synthase, bacteria type: fas.
Step 25: Tetradecanoyl-[acp] + Malonyl-[acyl-carrier protein] => 3-Oxohexadecanoyl-[acp]. Tetradecanoyl-[acp] + Malonyl-[acyl-carrier protein] <=> 3-Oxohexadecanoyl-[acp] + CO2 + Acyl-carrier protein (R04968, EC 2.3.1.179, 2.3.1.-). Catalysed by 3-oxoacyl-[acyl-carrier-protein] synthase II: pks6a; fatty acid synthase, bacteria type: fas.
Step 26: 3-Oxohexadecanoyl-[acp] => (3R)-3-Hydroxypalmitoyl-[acyl-carrier protein]. (3R)-3-Hydroxypalmitoyl-[acyl-carrier protein] + NADP+ <=> 3-Oxohexadecanoyl-[acp] + NADPH + H+ (R04543, EC 1.1.1.100, 2.3.1.-). Catalysed by 3-oxoacyl-[acyl-carrier protein] reductase: fabG4, fabG2, BCG_3623c; fatty acid synthase, bacteria type: fas.
Step 27: (3R)-3-Hydroxypalmitoyl-[acyl-carrier protein] => trans-Hexadec-2-enoyl-[acp]. (3R)-3-Hydroxypalmitoyl-[acyl-carrier protein] <=> trans-Hexadec-2-enoyl-[acp] + H2O (R04544, EC 2.3.1.-). Catalysed by fatty acid synthase, bacteria type: fas.
Step 28: trans-Hexadec-2-enoyl-[acp] => Hexadecanoyl-[acp]. Hexadecanoyl-[acp] + NAD+ <=> trans-Hexadec-2-enoyl-[acp] + NADH + H+ (R04969, EC 2.3.1.-). Catalysed by fatty acid synthase, bacteria type: fas.

[beta-Oxidation (module M00087, complete in this genome)]
Step 1: Palmitoyl-CoA => trans-Hexadec-2-enoyl-CoA. Palmitoyl-CoA + FAD <=> trans-Hexadec-2-enoyl-CoA + FADH2 (R01279, EC 1.3.8.7, 1.3.8.8). Catalysed by acyl-CoA dehydrogenase: fadE1 (BCG_0165c), fadE2 (BCG_0190c), fadE4 (BCG_0268), fadE13 (BCG_1029c), fadE23 (BCG_3163); long-chain-acyl-CoA dehydrogenase: fadE20 (BCG_2737c).
Step 2: trans-Hexadec-2-enoyl-CoA <=> (S)-3-Hydroxyhexadecanoyl-CoA. (S)-3-Hydroxyhexadecanoyl-CoA <=> trans-Hexadec-2-enoyl-CoA + H2O (R04738, EC 4.2.1.17). Catalysed by enoyl-CoA hydratase: echA8 (BCG_1128c), echA12 (BCG_1533), echA14 (BCG_2504), echA17 (BCG_3063c); 3-hydroxyacyl-CoA dehydrogenase / enoyl-CoA hydratase / 3-hydroxybutyryl-CoA epimerase: fadB (BCG_0912).
Step 3: (S)-3-Hydroxyhexadecanoyl-CoA <=> 3-Oxopalmitoyl-CoA. (S)-3-Hydroxyhexadecanoyl-CoA + NAD+ <=> 3-Oxopalmitoyl-CoA + NADH + H+ (R04737, EC 1.1.1.35). Catalysed by 3-hydroxyacyl-CoA dehydrogenase / enoyl-CoA hydratase / 3-hydroxybutyryl-CoA epimerase: fadB.
Step 4: 3-Oxopalmitoyl-CoA <=> Tetradecanoyl-CoA + Acetyl-CoA. Tetradecanoyl-CoA + Acetyl-CoA <=> CoA + 3-Oxopalmitoyl-CoA (R03991, EC 2.3.1.16). Catalysed by acetyl-CoA acyltransferase: fadA5 (BCG_3610), fadA6 (BCG_3620c), ltp1 (BCG_2808c).
Step 5: Tetradecanoyl-CoA => trans-Tetradec-2-enoyl-CoA. Tetradecanoyl-CoA + FAD <=> trans-Tetradec-2-enoyl-CoA + FADH2 (R03990, EC 1.3.8.7, 1.3.8.8). Catalysed by acyl-CoA dehydrogenase: fadE1, fadE2, fadE4, fadE13, fadE23; long-chain-acyl-CoA dehydrogenase: fadE20.
Step 6: trans-Tetradec-2-enoyl-CoA <=> (S)-3-Hydroxytetradecanoyl-CoA. (S)-3-Hydroxytetradecanoyl-CoA <=> trans-Tetradec-2-enoyl-CoA + H2O (R04740, EC 4.2.1.17). Catalysed by enoyl-CoA hydratase: echA8, echA12, echA14, echA17; 3-hydroxyacyl-CoA dehydrogenase / enoyl-CoA hydratase / 3-hydroxybutyryl-CoA epimerase: fadB.
Step 7: (S)-3-Hydroxytetradecanoyl-CoA <=> 3-Oxotetradecanoyl-CoA. (S)-3-Hydroxytetradecanoyl-CoA + NAD+ <=> 3-Oxotetradecanoyl-CoA + NADH (R04739, EC 1.1.1.35). Catalysed by 3-hydroxyacyl-CoA dehydrogenase / enoyl-CoA hydratase / 3-hydroxybutyryl-CoA epimerase: fadB.
Step 8: 3-Oxotetradecanoyl-CoA <=> Lauroyl-CoA + Acetyl-CoA. Lauroyl-CoA + Acetyl-CoA <=> CoA + 3-Oxotetradecanoyl-CoA (R03858, EC 2.3.1.16). Catalysed by acetyl-CoA acyltransferase: fadA5, fadA6, ltp1.
Step 9: Lauroyl-CoA => 2-trans-Dodecenoyl-CoA. Lauroyl-CoA + FAD <=> 2-trans-Dodecenoyl-CoA + FADH2 (R03857, EC 1.3.8.7, 1.3.8.8). Catalysed by acyl-CoA dehydrogenase: fadE1, fadE2, fadE4, fadE13, fadE23; long-chain-acyl-CoA dehydrogenase: fadE20.
Step 10: 2-trans-Dodecenoyl-CoA <=> (S)-3-Hydroxydodecanoyl-CoA. (S)-3-Hydroxydodecanoyl-CoA <=> 2-trans-Dodecenoyl-CoA + H2O (R04170, EC 4.2.1.17). Catalysed by enoyl-CoA hydratase: echA8, echA12, echA14, echA17; 3-hydroxyacyl-CoA dehydrogenase / enoyl-CoA hydratase / 3-hydroxybutyryl-CoA epimerase: fadB.
Step 11: (S)-3-Hydroxydodecanoyl-CoA <=> 3-Oxododecanoyl-CoA. (S)-3-Hydroxydodecanoyl-CoA + NAD+ <=> 3-Oxododecanoyl-CoA + NADH + H+ (R04741, EC 1.1.1.35). Catalysed by 3-hydroxyacyl-CoA dehydrogenase / enoyl-CoA hydratase / 3-hydroxybutyryl-CoA epimerase: fadB.
Step 12: 3-Oxododecanoyl-CoA <=> Decanoyl-CoA + Acetyl-CoA. Decanoyl-CoA + Acetyl-CoA <=> CoA + 3-Oxododecanoyl-CoA (R04742, EC 2.3.1.16). Catalysed by acetyl-CoA acyltransferase: fadA5, fadA6, ltp1.
Step 13: Decanoyl-CoA => trans-Dec-2-enoyl-CoA. Decanoyl-CoA + FAD <=> trans-Dec-2-enoyl-CoA + FADH2 (R04754, EC 1.3.8.7, 1.3.8.8). Catalysed by acyl-CoA dehydrogenase: fadE1, fadE2, fadE4, fadE13, fadE23; long-chain-acyl-CoA dehydrogenase: fadE20.
Step 14: trans-Dec-2-enoyl-CoA <=> (S)-Hydroxydecanoyl-CoA. (S)-Hydroxydecanoyl-CoA <=> trans-Dec-2-enoyl-CoA + H2O (R04744, EC 4.2.1.17). Catalysed by enoyl-CoA hydratase: echA8, echA12, echA14, echA17; 3-hydroxyacyl-CoA dehydrogenase / enoyl-CoA hydratase / 3-hydroxybutyryl-CoA epimerase: fadB.
Step 15: (S)-Hydroxydecanoyl-CoA <=> 3-Oxodecanoyl-CoA. Reaction R04743. No gene is listed for this step.
Step 16: 3-Oxodecanoyl-CoA <=> Octanoyl-CoA + Acetyl-CoA. Octanoyl-CoA + Acetyl-CoA <=> CoA + 3-Oxodecanoyl-CoA (R03778, EC 2.3.1.16). Catalysed by acetyl-CoA acyltransferase: fadA5, fadA6, ltp1.
Step 17: Octanoyl-CoA => trans-Oct-2-enoyl-CoA. Octanoyl-CoA + FAD <=> trans-Oct-2-enoyl-CoA + FADH2 (R03777, EC 1.3.8.7, 1.3.8.8). Catalysed by acyl-CoA dehydrogenase: fadE1, fadE2, fadE4, fadE13, fadE23; long-chain-acyl-CoA dehydrogenase: fadE20.
Step 18: trans-Oct-2-enoyl-CoA <=> (S)-3-Hydroxyoctanoyl-CoA. (S)-3-Hydroxyoctanoyl-CoA <=> trans-Oct-2-enoyl-CoA + H2O (R04746, EC 4.2.1.17). Catalysed by enoyl-CoA hydratase: echA8, echA12, echA14, echA17; 3-hydroxyacyl-CoA dehydrogenase / enoyl-CoA hydratase / 3-hydroxybutyryl-CoA epimerase: fadB.
Step 19: (S)-3-Hydroxyoctanoyl-CoA <=> 3-Oxooctanoyl-CoA. (S)-3-Hydroxyoctanoyl-CoA + NAD+ <=> 3-Oxooctanoyl-CoA + NADH + H+ (R04745, EC 1.1.1.35). Catalysed by 3-hydroxyacyl-CoA dehydrogenase / enoyl-CoA hydratase / 3-hydroxybutyryl-CoA epimerase: fadB.
Step 20: 3-Oxooctanoyl-CoA <=> Hexanoyl-CoA + Acetyl-CoA. Hexanoyl-CoA + Acetyl-CoA <=> CoA + 3-Oxooctanoyl-CoA (R04747, EC 2.3.1.16). Catalysed by acetyl-CoA acyltransferase: fadA5, fadA6, ltp1.
Step 21: Hexanoyl-CoA => trans-Hex-2-enoyl-CoA. Hexanoyl-CoA + FAD <=> trans-Hex-2-enoyl-CoA + FADH2 (R04751, EC 1.3.8.7, 1.3.8.8). Catalysed by acyl-CoA dehydrogenase: fadE1, fadE2, fadE4, fadE13, fadE23; long-chain-acyl-CoA dehydrogenase: fadE20.
Step 22: trans-Hex-2-enoyl-CoA <=> (S)-Hydroxyhexanoyl-CoA. (S)-Hydroxyhexanoyl-CoA <=> trans-Hex-2-enoyl-CoA + H2O (R04749, EC 4.2.1.17). Catalysed by enoyl-CoA hydratase: echA8, echA12, echA14, echA17; 3-hydroxyacyl-CoA dehydrogenase / enoyl-CoA hydratase / 3-hydroxybutyryl-CoA epimerase: fadB.
Step 23: (S)-Hydroxyhexanoyl-CoA <=> 3-Oxohexanoyl-CoA. (S)-Hydroxyhexanoyl-CoA + NAD+ <=> 3-Oxohexanoyl-CoA + NADH + H+ (R04748, EC 1.1.1.35). Catalysed by 3-hydroxyacyl-CoA dehydrogenase / enoyl-CoA hydratase / 3-hydroxybutyryl-CoA epimerase: fadB.
Step 24: 3-Oxohexanoyl-CoA <=> Butanoyl-CoA + Acetyl-CoA. Acetyl-CoA + Butanoyl-CoA <=> CoA + 3-Oxohexanoyl-CoA (R01177, EC 2.3.1.16, 2.3.1.9). Catalysed by acetyl-CoA C-acetyltransferase: fadA2 (BCG_0281), fadA (BCG_0911), BCG_0966c, fadA3 (BCG_1132c), fadA4 (BCG_1385), BCG_1903, BCG_3587, fadA5, fadA6; acetyl-CoA acyltransferase: fadA5, fadA6, ltp1.
Step 25: Butanoyl-CoA <=> Crotonoyl-CoA. Butanoyl-CoA + FAD <=> FADH2 + Crotonoyl-CoA (R01175, EC 1.3.8.7). Catalysed by acyl-CoA dehydrogenase: fadE1, fadE2, fadE4, fadE13, fadE23.
Step 26: Crotonoyl-CoA <=> (S)-3-Hydroxybutanoyl-CoA. (S)-3-Hydroxybutanoyl-CoA <=> Crotonoyl-CoA + H2O (R03026, EC 4.2.1.17). Catalysed by enoyl-CoA hydratase: echA8, echA12, echA14, echA17; 3-hydroxyacyl-CoA dehydrogenase / enoyl-CoA hydratase / 3-hydroxybutyryl-CoA epimerase: fadB.
Step 27: (S)-3-Hydroxybutanoyl-CoA <=> Acetoacetyl-CoA. (S)-3-Hydroxybutanoyl-CoA + NAD+ <=> Acetoacetyl-CoA + NADH + H+ (R01975, EC 1.1.1.35). Catalysed by 3-hydroxyacyl-CoA dehydrogenase / enoyl-CoA hydratase / 3-hydroxybutyryl-CoA epimerase: fadB.
Step 28: Acetoacetyl-CoA <=> Acetyl-CoA. 2 Acetyl-CoA <=> CoA + Acetoacetyl-CoA (R00238, EC 2.3.1.16, 2.3.1.9). Catalysed by acetyl-CoA C-acetyltransferase: fadA2, fadA, BCG_0966c, fadA3, fadA4, BCG_1903, BCG_3587, fadA5, fadA6; acetyl-CoA acyltransferase: fadA5, fadA6, ltp1.

[Fatty acid biosynthesis, initiation (module M00082, complete in this genome)]
Step 1: Acetyl-CoA => Malonyl-CoA. ATP + Acetyl-CoA + HCO3- <=> ADP + Orthophosphate + Malonyl-CoA (R00742, EC 6.4.1.2). Catalysed by acetyl-CoA carboxylase biotin carboxyl carrier protein: TB7.3_1 (BCG_3248c), TB7.3_2 (BCG_3341c); acetyl-CoA/propionyl-CoA/long-chain acyl-CoA carboxylase, biotin carboxylase, biotin carboxyl carrier protein: accA3 (BCG_3314); acetyl-CoA/propionyl-CoA carboxylase carboxyl transferase subunit: accD6 (BCG_2264).
Step 2: Malonyl-CoA => Malonyl-[acyl-carrier protein]. Malonyl-CoA + Acyl-carrier protein <=> CoA + Malonyl-[acyl-carrier protein] (R01626, EC 2.3.1.39, 2.3.1.-). Catalysed by [acyl-carrier-protein] S-malonyltransferase: fabD2 (BCG_0698), fabD (BCG_2260); fatty acid synthase, bacteria type: fas.
Step 3: From the substrate of step 1: Acetyl-CoA => Acetyl-[acyl-carrier protein]. Acetyl-CoA + Acyl-carrier protein <=> CoA + Acetyl-[acyl-carrier protein] (R01624, EC 2.3.1.-). Catalysed by fatty acid synthase, bacteria type: fas.
Step 4: Acetyl-[acyl-carrier protein] + Malonyl-[acyl-carrier protein] => Acetoacetyl-[acp]. Reaction R04355 (pks6a, fas), as in step 1 of module M00083.

[Further reactions]
* Hexadecanoic acid => Palmitoyl-CoA. ATP + Hexadecanoic acid + CoA <=> AMP + Palmitoyl-CoA + Diphosphate (R01280, EC 6.2.1.3). Catalysed by long-chain-fatty-acid---CoA ligase: fadD15 (BCG_2203).
* Hexadecanoyl-[acp] => 3-Oxostearoyl-[acp]. Hexadecanoyl-[acp] + Malonyl-[acyl-carrier protein] <=> 3-Oxostearoyl-[acp] + Acyl-carrier protein + CO2 (R07762, EC 2.3.1.179, 2.3.1.-). Catalysed by 3-oxoacyl-[acyl-carrier-protein] synthase II: pks6a; fatty acid synthase, bacteria type: fas.
* 3-Oxostearoyl-[acp] => (3R)-3-Hydroxyoctadecanoyl-[acyl-carrier protein]. 3-Oxostearoyl-[acp] + NADPH + H+ <=> (3R)-3-Hydroxyoctadecanoyl-[acyl-carrier protein] + NADP+ (R07763, EC 1.1.1.100, 2.3.1.-). Catalysed by 3-oxoacyl-[acyl-carrier protein] reductase: fabG4, fabG2, BCG_3623c; fatty acid synthase, bacteria type: fas.
* (3R)-3-Hydroxyoctadecanoyl-[acyl-carrier protein] => (2E)-Octadecenoyl-[acp]. (3R)-3-Hydroxyoctadecanoyl-[acyl-carrier protein] <=> (2E)-Octadecenoyl-[acp] + H2O (R07764, EC 2.3.1.-). Catalysed by fatty acid synthase, bacteria type: fas.
* (2E)-Octadecenoyl-[acp] => Octadecanoyl-[acyl-carrier protein]. (2E)-Octadecenoyl-[acp] + NADH + H+ <=> Octadecanoyl-[acyl-carrier protein] + NAD+ (R07765, EC 2.3.1.-). Catalysed by fatty acid synthase, bacteria type: fas.
* Links Octadecanoyl-[acyl-carrier protein] and Oleoyl-[acyl-carrier protein]. Octadecanoyl-[acyl-carrier protein] + 2 Reduced ferredoxin + Oxygen + 2 H+ <=> Oleoyl-[acyl-carrier protein] + 2 Oxidized ferredoxin + 2 H2O (R03370, EC 1.14.19.2). Catalysed by acyl-[acyl-carrier protein] desaturase: desA1 (BCG_0877c); acyl-[acyl-carrier protein] desaturase: desA2 (BCG_1154).
* Hexadecanoyl-[acp] => Palmitoyl-CoA. Hexadecanoyl-[acp] + CoA <=> Palmitoyl-CoA + Acyl-carrier protein (R10700, EC 2.3.1.-). Catalysed by fatty acid synthase, bacteria type: fas.
* Links Stearoyl-CoA and Oleoyl-CoA. Stearoyl-CoA + NADPH + H+ + Oxygen <=> Oleoyl-CoA + NADP+ + 2 H2O (R12048, EC 1.14.19.-). Catalysed by NADPH-dependent stearoyl-CoA 9-desaturase: desA3_1 (BCG_3259c), desA3_2 (BCG_3352c); stearoyl-CoA 9-desaturase NADPH oxidoreductase: BCG_3260c, BCG_3353c.

[Modules complete in this genome]
* beta-Oxidation, acyl-CoA synthesis (M00086)
* Fatty acid biosynthesis, initiation (M00082)
* Fatty acid biosynthesis, elongation (M00083)
* beta-Oxidation (M00087)
